Nitrogen cycle - Salmonella enterica subsp. enterica serovar Enteritidis EC20090531
KEGG pathway senq01310
Organism: Salmonella enterica subsp. enterica serovar Enteritidis EC20090531 (Prokaryotes > Bacteria > Enterobacteria > Salmonella)
Projected from a reference pathway through KEGG orthologs, so not all of it need apply to this organism.
Class: Pathway map

Dissimilatory nitrate reduction, nitrate => ammonia (module M00530, complete in this genome)
1) Nitrate => Nitrite. Nitrite + Acceptor + H2O <=> Nitrate + Reduced acceptor (R00798, EC 1.7.99.-). Catalysed by nitrate reductase / nitrite oxidoreductase, alpha subunit: narZ (AU40_07375), narZ (AU40_08560); nitrate reductase / nitrite oxidoreductase, beta subunit: narH (AU40_07380), narH (AU40_08555); nitrate reductase gamma subunit: narI (AU40_07390), narI (AU40_08545); nitrate reductase (cytochrome): AU40_12700; nitrate reductase (cytochrome), electron transfer subunit: napB (AU40_12685). Alternatively: Nitrate + Hydroquinone <=> Nitrite + Quinone + H2O (R09497, EC 1.7.5.1). Catalysed by nitrate reductase / nitrite oxidoreductase, alpha subunit: narZ; nitrate reductase / nitrite oxidoreductase, beta subunit: narH; nitrate reductase gamma subunit: narI. Alternatively: 2 Ferrocytochrome + Nitrate <=> 2 Ferricytochrome + Nitrite + H2O (R03071, EC 1.9.6.1). Catalysed by nitrate reductase (cytochrome): AU40_12700.
2) Nitrite => Ammonia. Ammonia + 3 NAD+ + 2 H2O <=> Nitrite + 3 NADH + 3 H+ (R00787, EC 1.7.1.15). Catalysed by nitrite reductase (NADH) large subunit: AU40_18985; nitrite reductase (NADH) small subunit: nirD (AU40_18990). Alternatively: Ammonia + 2 H2O + 6 Ferricytochrome c <=> Nitrite + 6 Ferrocytochrome c + 6 H+ (R05712, EC 1.7.2.2). Catalysed by nitrite reductase (cytochrome c-552): nrfA (AU40_23390).

Modules complete in this genome
Dissimilatory nitrate reduction, nitrate => ammonia (M00530)
